A KEGG organism pathway
Organism: Providencia stuartii ATCC 33672 (Prokaryotes > Bacteria > Enterobacteria > Providencia)
Projected from a reference pathway through KEGG orthologs, so not all of it need apply to this organism.

Genes
- mfd (DR96_3476): transcription-repair coupling factor [K03723; EC 5.6.2.4]
- uvrA (DR96_1591): excinuclease ABC subunit A [K03701]
- uvrB (DR96_2248): excinuclease ABC subunit B [K03702]
- uvrC (DR96_2663): excinuclease ABC subunit C [K03703]
- uvrD (DR96_823): DNA helicase II [K03657; EC 5.6.2.4]
- polA (DR96_1408): DNA polymerase I [K02335; EC 2.7.7.7]
- DR96_1377: NAD-dependent DNA ligase adenylation domain protein [K01972; EC 6.5.1.2]
- ligA (DR96_3737): DNA ligase, NAD-dependent [K01972; EC 6.5.1.2]

The pathway described above: Nucleotide excision repair - Providencia stuartii ATCC 33672
KEGG pathway psx03420
Class: Genetic Information Processing > Replication and repair
